One subsystem of Lactobacillus salivarius strain CCuG44481 (Tjmoutinho/Lactobacillus), a genome-scale metabolic model of Ligilactobacillus salivarius: 6 reactions and 1 gene.
The model file names no subsystems; reactions are grouped by the subsystem or pathway that their identifiers have in BiGG, VMH, KEGG or MetaCyc, so a group may be only a fragment of its pathway.

1. hydroxycinnamoyl-CoA:anthocyanidin 3,5-diglucoside 5-O-glucoside-6'''-O-hydroxycinnamoyltransferase, EC 2.3.1.153
   4-Coumaroyl-CoA + Pelargonin <-> CoA + Pelargonidin 3-O-beta-D-glucoside 5-O-(6-coumaroyl-beta-D-glucoside)  (cytosol)
   Genes: 1624__SBML_DOT@SBML_DOT__peg_._15

2. hydroxycinnamoyl-CoA:anthocyanidin 3,5-diglucoside 5-O-glucoside-6'''-O-hydroxycinnamoyltransferase, EC 2.3.1.153
   Caffeoyl-CoA + Cyanin <-> CoA + Cyanidin 3-glucoside 5-caffeoylglucoside  (cytosol)
   Genes: 1624__SBML_DOT@SBML_DOT__peg_._15

3. hydroxycinnamoyl-CoA:anthocyanidin 3,5-diglucoside 5-O-glucoside-6'''-O-hydroxycinnamoyltransferase, EC 2.3.1.153
   Caffeoyl-CoA + Delphin <-> CoA + Delphinidin 3-glucoside 5-caffoyl-glucoside  (cytosol)
   Genes: 1624__SBML_DOT@SBML_DOT__peg_._15

4. hydroxycinnamoyl-CoA:anthocyanidin 3,5-diglucoside 5-O-glucoside-6'''-O-hydroxycinnamoyltransferase, EC 2.3.1.153
   4-Coumaroyl-CoA + Delphin <-> CoA + Delphinidin 3-O-beta-D-glucoside 5-O-(6-coumaroyl-beta-D-glucoside)  (cytosol)
   Genes: 1624__SBML_DOT@SBML_DOT__peg_._15

5. hydroxycinnamoyl-CoA:anthocyanidin 3,5-diglucoside 5-O-glucoside-6'''-O-hydroxycinnamoyltransferase, EC 2.3.1.153
   Caffeoyl-CoA + Pelargonin <-> CoA + Pelargonidin 3-glucoside 5-caffeoylglucoside  (cytosol)
   Genes: 1624__SBML_DOT@SBML_DOT__peg_._15

6. hydroxycinnamoyl-CoA:anthocyanidin 3,5-diglucoside 5-O-glucoside-6'''-O-hydroxycinnamoyltransferase, EC 2.3.1.153
   4-Coumaroyl-CoA + Cyanin <-> CoA + Cyanidin 3-O-beta-D-glucoside 5-O-(6-coumaroyl-beta-D-glucoside)  (cytosol)
   Genes: 1624__SBML_DOT@SBML_DOT__peg_._15

Subsystem: Anthocyanin biosynthesis